One subsystem of modelPP_PH20 (edkerk/pcSecYeastSpecies), a genome-scale metabolic model of Komagataella phaffii GS115: 5 reactions.
The model file names no subsystems; reactions are grouped by the subsystem or pathway that their identifiers have in BiGG, VMH, KEGG or MetaCyc, so a group may be only a fragment of its pathway.

1. CO2 vacuolar transport
   CO2 [cytoplasm] <-> CO2 [vacuole]

2. glucose transport, vacuolar
   D-Glucose [cytoplasm] <-> D-Glucose [vacuole]

3. H2O transport, vacuolar
   H2O [cytoplasm] <-> H2O [vacuole]

4. trehalose vacuolar transport via proton symport
   H+ [cytoplasm] + Trehalose [cytoplasm] <-> Trehalose [vacuole] + H+ [vacuole]

5. Glycogen vacuolar 'transport' via autophagy
   Glycogen [cytoplasm] -> Glycogen [vacuole]

Subsystem: Transport, Vacuolar